Streptomycin biosynthesis in Lactobacillus sp. HMSC25A02
Subsystem of Lactobacillus sp. HMSC25A02 (Tjmoutinho/Lactobacillus), a genome-scale metabolic model of Lactobacillus sp. HMSC25A02. It holds 8 reactions and 8 genes.
The model file names no subsystems; reactions are grouped by the subsystem or pathway that their identifiers have in BiGG, VMH, KEGG or MetaCyc, so a group may be only a fragment of its pathway.

- Glucose-1-phosphate + TTP ⇌ PPi + dTDPglucose in the cytosol. dTTP:alpha-D-glucose-1-phosphate thymidylyltransferase (EC 2.7.7.24), encoded by 1581063_._3_._peg_._1239.
- dTDPglucose → H2O + dTDP-4-oxo-6-deoxy-D-glucose in the cytosol. dTDPglucose 4,6-hydro-lyase (EC 4.2.1.46), encoded by 1581063_._3_._peg_._1237.
- dTDP-4-oxo-6-deoxy-D-glucose ⇌ dTDP-4-oxo-L-rhamnose in the cytosol. dTDP-4-dehydro-6-deoxy-D-glucose 3,5-epimerase (EC 5.1.3.13), encoded by 1581063_._3_._peg_._1238.
- NADP + dTDP-rhamnose ⇌ NADPH + H+ + dTDP-4-oxo-L-rhamnose in the cytosol. dTDP-6-deoxy-L-mannose:NADP+ 4-oxidoreductase (EC 1.1.1.133), encoded by 1581063_._3_._peg_._1236 or 1581063_._3_._peg_._1236.
- H2O + Inositol 3-phosphate → Phosphate + L-Inositol in the cytosol. 1D-myo-Inositol 3-phosphate phosphohydrolase (EC 3.1.3.25), encoded by 1581063_._3_._peg_._1142.
- NAD + L-Inositol ⇌ NADH + H+ + 2-Inosose in the cytosol. myo-Inositol:NAD+ 2-oxidoreductase (EC 1.1.1.18), encoded by 1581063_._3_._peg_._434.
- ATP + Streptomycin ⇌ ADP + Streptomycin 6-phosphate in the cytosol. ATP:streptomycin 6-phosphotransferase (EC 2.7.1.72), encoded by 1581063_._3_._peg_._2925.
- ATP + D-Glucose ⇌ ADP + H+ + D-glucose-6-phosphate in the cytosol. ATP:D-glucose 6-phosphotransferase (EC 2.7.1.1, 2.7.1.2), encoded by 1581063_._3_._peg_._1423.